# Phosphatidylethanolamine Biosynthesis PE(16:1(9Z)/14:0) (SMP0166833, PW168502)

Organism: Rattus norvegicus
Category: Metabolite Pathway / Metabolic
Propagated by homology from SMP0015172

## Summary
Phosphatidylethanolamines (PE) are a class of phospholipids that incorporate a phosphoric acid headgroup into a diacylglycerol backbone. They are the second most abundant phospholipid in eukaryotic cell membranes, and contrary to phosphatidylcholine, it is concentrated with phosphatidylserine in the cell membrane's inner leaflet. In Homo sapiens, there exist two phosphatidylethanolamine biosynthesis pathways. In the visualization, all enzymes that are dark green in colour are membrane-localized. The first pathway synthesizes phosphatidylethanolamine from ethanolamine via the Kennedy pathway. First, the cytosol-localized enzyme choline/ethanolamine kinase catalyzes the conversion of choline into phosphocholine. Second, choline-phosphate cytidylyltransferase, localized to the endoplasmic reticulum membrane, catalyzes the conversion of phosphocholine to CDP-choline. Last, choline/ethanolaminephosphotransferase catalyzes phosphatidylcholine biosynthesis from CDP-choline. It requires either magnesium or manganese ions as cofactors. Phosphatidylethanolamine is also synthesized from phosphatidylserine at the mitochondrial inner membrane by phosphatidylserine decarboxylase. Phosphatidylserine, itself, is synthesized using a base-exchange reaction with phosphatidylcholine. This reaction is catalyzed by phosphatidylserine synthase which is located in the endoplasmic reticulum membrane.

## Reactions among these elements
1. Ethanolamine + Adenosine triphosphate => O-Phosphoethanolamine + Adenosine diphosphate + Hydrogen Ion; catalysed by Choline/ethanolamine kinase (Chka)
2. CDP-ethanolamine + DG(16:1(9Z)/14:0/0:0) => Cytidine monophosphate + PE(16:1(9Z)/14:0); catalysed by Choline/ethanolaminephosphotransferase
3. PC(16:1(9Z)/14:0) + L-Serine => Choline + PS(16:1(9Z)/14:0); catalysed by Phosphatidylserine synthase
4. PS(16:1(9Z)/14:0) + Hydrogen Ion => PE(16:1(9Z)/14:0) + Carbon dioxide; catalysed by phosphatidylserine decarboxylase, Phosphatidylserine decarboxylase

## Proteins
Choline/ethanolamine kinase; Choline-phosphate cytidylyltransferase B; PhosphatidylSerine SYnthase; Choline/EthanolaminePhosphoTransferase

## Genes in the diagram
Etnk2, Pcyt1b, Ptdss1, Pisd, Selenoi

## Metabolites
Adenosine diphosphate; Adenosine triphosphate; Carbon dioxide; CDP-ethanolamine; Choline; Cytidine monophosphate; Cytidine triphosphate; DG(16:1(9Z)/14:0/0:0); Ethanolamine; Hydrogen Ion; L-Serine; O-Phosphoethanolamine; PC(16:1(9Z)/14:0); PE(16:1(9Z)/14:0); Phosphatidylcholine; PS(16:1(9Z)/14:0); Pyrophosphate

## References
PMID 15057822, PMID 15632090, PMID 22673903